Reactions with no subsystem in an organism or community that the file does not name
Subsystem of MD3 (SystemsBioinformatics/pub-data), a genome-scale metabolic model of an organism or community that the file does not name. It holds 16 reactions.

1. E. coli biomass objective function (iML1515) - core - with 75.37 GAM estimate
   0.000223 10-Formyltetrahydrofolate [cytosol] + 2.6e-05 [2Fe-2S] iron-sulfur cluster [cytosol] + 0.000223 2-Octaprenyl-6-hydroxyphenol [cytosol] + 0.00026 [4Fe-4S] iron-sulfur cluster [cytosol] + 0.513689 L-Alanine [cytosol] + 0.000223 S-Adenosyl-L-methionine [cytosol] + 0.295792 L-Arginine [cytosol] + 0.241055 L-Asparagine [cytosol] + 0.241055 L-Aspartate [cytosol] + 75.5522 ATP [cytosol] + 2e-06 Biotin [cytosol] + 0.005205 Chloride [cytosol] + 0.000576 Coenzyme A [cytosol] + 2.5e-05 Co2+ [cytosol] + 0.133508 CTP C9H12N3O14P3 [cytosol] + 0.000709 Copper [cytosol] + 0.09158 L-Cysteine [cytosol] + 0.026166 DATP C10H12N5O12P3 [cytosol] + 0.027017 DCTP C9H12N3O13P3 [cytosol] + 0.027017 DGTP [cytosol] + 0.026166 DTTP [cytosol] + 0.000223 Flavin adenine dinucleotide oxidized [cytosol] + 0.006715 Fe2+ [cytosol] + 0.007808 Iron (Fe3+) [cytosol] + 0.26316 L-Glutamine [cytosol] + 0.26316 L-Glutamate [cytosol] + 0.612638 Glycine [cytosol] + 0.215096 GTP [cytosol] + 70.0288 H2O [cytosol] + 0.094738 L-Histidine [cytosol] + 0.290529 L-Isoleucine [cytosol] + 0.195193 Potassium [cytosol] + 0.019456 KDO(2)-lipid IV(A) [extracellular space] + 0.450531 L-Leucine [cytosol] + 0.343161 L-Lysine [cytosol] + 0.153686 L-Methionine [cytosol] + 0.008675 Magnesium [cytosol] + 0.000223 5,10-Methylenetetrahydrofolate [cytosol] + 0.000691 Manganese [cytosol] + 7e-06 Molybdate [cytosol] + 0.013894 Two disacharide linked murein units, pentapeptide crosslinked tetrapeptide (A2pm->D-ala) (middle of chain) [periplasm] + 0.001831 Nicotinamide adenine dinucleotide [cytosol] + 0.000447 Nicotinamide adenine dinucleotide phosphate [cytosol] + 0.013013 Ammonium [cytosol] + 0.000323 Nickel [cytosol] + 0.063814 Phosphatidylethanolamine (dihexadecanoyl, n-C16:0) [periplasm] + 0.075214 Phosphatidylethanolamine (dihexadec-9enoyl, n-C16:1) [periplasm] + 0.185265 L-Phenylalanine [cytosol] + 0.000223 Protoheme [cytosol] + 0.221055 L-Proline [cytosol] + 0.000223 Pyridoxal 5'-phosphate [cytosol] + 0.000223 Riboflavin [cytosol] + 0.215792 L-Serine [cytosol] + 0.000223 Siroheme [cytosol] + 0.004338 Sulfate [cytosol] + 9.8e-05 Succinyl-CoA [cytosol] + 0.000223 5,6,7,8-Tetrahydrofolate [cytosol] + 0.000223 Thiamine diphosphate [cytosol] + 0.253687 L-Threonine [cytosol] + 0.056843 L-Tryptophan [cytosol] + 0.137896 L-Tyrosine [cytosol] + 5.5e-05 Undecaprenyl diphosphate [cytosol] + 0.144104 UTP [cytosol] + 0.423162 L-Valine [cytosol] + 0.000341 Zinc [cytosol] → 75.3772 ADP [cytosol] + 75.3772 H+ [cytosol] + 75.3732 Phosphate [cytosol] + 0.773903 Diphosphate [cytosol]

2. Biomass
   0.007 ADP-L-glycero-D-manno-heptose [cytosol] + 0.621 L-Alanine [cytosol] + 0.306 L-Arginine [cytosol] + 0.204 L-Asparagine [cytosol] + 0.31 L-Aspartate [cytosol] + 71.785 ATP [cytosol] + 0.0013 Cardiolipin (tetrahexadecanoyl, n-C16:0) [periplasm] + 0.0004 Cardiolipin (tetrahexadec-9-enoyl, n-C16:1) [periplasm] + 0.0002 Cardiolipin (tetraoctadec-11-enoyl, n-C18:1) [periplasm] + 0.117 CTP C9H12N3O14P3 [cytosol] + 0.078 L-Cysteine [cytosol] + 0.017 DATP C10H12N5O12P3 [cytosol] + 0.022 DCTP C9H12N3O13P3 [cytosol] + 0.022 DGTP [cytosol] + 0.142 DTDP-L-rhamnose [cytosol] + 0.017 DTTP [cytosol] + 0.011 D-Glucosamine 6-phosphate [cytosol] + 0.251 L-Glutamine [cytosol] + 0.304 L-Glutamate [cytosol] + 0.539 Glycine [cytosol] + 0.124 GTP [cytosol] + 66.5191 H2O [cytosol] + 0.089 L-Histidine [cytosol] + 0.199 L-Isoleucine [cytosol] + 0.005 3-Deoxy-D-manno-2-octulosonate [cytosol] + 0.383 L-Leucine [cytosol] + 0.0204 2,3,2'3'-Tetrakis(beta-hydroxymyristoyl)-D-glucosaminyl-1,6-beta-D-glucosamine 1,4'-bisphosphate [cytosol] + 0.239 L-Lysine [cytosol] + 0.053 D-Mannose 1-phosphate [cytosol] + 0.095 L-Methionine [cytosol] + 0.011 Two disacharide linked murein units, pentapeptide crosslinked tetrapeptide (A2pm->D-ala) (middle of chain) [periplasm] + 0.01148 Phosphatidylethanolamine (dihexadecanoyl, n-C16:0) [cytosol] + 0.02952 Phosphatidylethanolamine (dihexadecanoyl, n-C16:0) [periplasm] + 0.00364 Phosphatidylethanolamine (dihexadec-9enoyl, n-C16:1) [cytosol] + 0.00936 Phosphatidylethanolamine (dihexadec-9enoyl, n-C16:1) [periplasm] + 0.00224 Phosphatidylethanolamine (dioctadec-11-enoyl, n-C18:1) [cytosol] + 0.00576 Phosphatidylethanolamine (dioctadec-11-enoyl, n-C18:1) [periplasm] + 0.001185 Phosphatidylglycerol (dihexadecanoyl, n-C16:0) [cytosol] + 0.001015 Phosphatidylglycerol (dihexadecanoyl, n-C16:0) [periplasm] + 0.000377 Phosphatidylglycerol (dihexadec-9-enoyl, n-C16:1) [cytosol] + 0.000323 Phosphatidylglycerol (dihexadec-9-enoyl, n-C16:1) [periplasm] + 0.000215 Phosphatidylglycerol (dioctadec-11-enoyl, n-C18:1) [cytosol] + 0.000185 Phosphatidylglycerol (dioctadec-11-enoyl, n-C18:1) [periplasm] + 0.211 L-Phenylalanine [cytosol] + 0.191 L-Proline [cytosol] + 0.444 L-Serine [cytosol] + 0.265 L-Threonine [cytosol] + 0.066 L-Tryptophan [cytosol] + 0.0408 Tetradecanoate (n-C14:0) [cytosol] + 0.066 L-Tyrosine [cytosol] + 0.003 UDPglucose [cytosol] + 0.076 UDPgalactose [cytosol] + 0.001 UDPgalacturonate [cytosol] + 0.107 UTP [cytosol] + 0.319 L-Valine [cytosol] → 71.7 ADP [cytosol] + 71.7 H+ [cytosol] + 71.7 Phosphate [cytosol] + 0.51169 Diphosphate [cytosol]

3. E. coli biomass objective function (iJO1366) - core - with 53.95 GAM estimate
   0.000223 10-Formyltetrahydrofolate [cytosol] + 2.6e-05 [2Fe-2S] iron-sulfur cluster [cytosol] + 0.000223 2-Octaprenyl-6-hydroxyphenol [cytosol] + 0.00026 [4Fe-4S] iron-sulfur cluster [cytosol] + 0.513689 L-Alanine [cytosol] + 0.000223 S-Adenosyl-L-methionine [cytosol] + 0.295792 L-Arginine [cytosol] + 0.241055 L-Asparagine [cytosol] + 0.241055 L-Aspartate [cytosol] + 54.1248 ATP [cytosol] + 0.000122 Bis-molybdopterin guanine dinucleotide [cytosol] + 2e-06 Biotin [cytosol] + 0.005205 Chloride [cytosol] + 0.000576 Coenzyme A [cytosol] + 2.5e-05 Co2+ [cytosol] + 0.133508 CTP C9H12N3O14P3 [cytosol] + 0.000709 Copper [cytosol] + 0.09158 L-Cysteine [cytosol] + 0.026166 DATP C10H12N5O12P3 [cytosol] + 0.027017 DCTP C9H12N3O13P3 [cytosol] + 0.027017 DGTP [cytosol] + 0.026166 DTTP [cytosol] + 0.000223 Flavin adenine dinucleotide oxidized [cytosol] + 0.006715 Fe2+ [cytosol] + 0.007808 Iron (Fe3+) [cytosol] + 0.26316 L-Glutamine [cytosol] + 0.26316 L-Glutamate [cytosol] + 0.612638 Glycine [cytosol] + 0.215096 GTP [cytosol] + 48.6015 H2O [cytosol] + 0.094738 L-Histidine [cytosol] + 0.290529 L-Isoleucine [cytosol] + 0.195193 Potassium [cytosol] + 0.019456 KDO(2)-lipid IV(A) [extracellular space] + 0.450531 L-Leucine [cytosol] + 0.343161 L-Lysine [cytosol] + 0.153686 L-Methionine [cytosol] + 0.008675 Magnesium [cytosol] + 0.000223 5,10-Methylenetetrahydrofolate [cytosol] + 0.000691 Manganese [cytosol] + 7e-06 Molybdate [cytosol] + 0.013894 Two disacharide linked murein units, pentapeptide crosslinked tetrapeptide (A2pm->D-ala) (middle of chain) [periplasm] + 0.001831 Nicotinamide adenine dinucleotide [cytosol] + 0.000447 Nicotinamide adenine dinucleotide phosphate [cytosol] + 0.013013 Ammonium [cytosol] + 0.000323 Nickel [cytosol] + 0.017868 Phosphatidylethanolamine (dihexadecanoyl, n-C16:0) [cytosol] + 0.045946 Phosphatidylethanolamine (dihexadecanoyl, n-C16:0) [periplasm] + 0.054154 Phosphatidylethanolamine (dihexadec-9enoyl, n-C16:1) [cytosol] + 0.02106 Phosphatidylethanolamine (dihexadec-9enoyl, n-C16:1) [periplasm] + 0.185265 L-Phenylalanine [cytosol] + 0.000223 Protoheme [cytosol] + 0.221055 L-Proline [cytosol] + 0.000223 Pyridoxal 5'-phosphate [cytosol] + 0.000223 Riboflavin [cytosol] + 0.215792 L-Serine [cytosol] + 0.000223 Siroheme [cytosol] + 0.004338 Sulfate [cytosol] + 0.000223 5,6,7,8-Tetrahydrofolate [cytosol] + 0.000223 Thiamine diphosphate [cytosol] + 0.253687 L-Threonine [cytosol] + 0.056843 L-Tryptophan [cytosol] + 0.137896 L-Tyrosine [cytosol] + 5.5e-05 Undecaprenyl diphosphate [cytosol] + 0.144104 UTP [cytosol] + 0.423162 L-Valine [cytosol] + 0.000341 Zinc [cytosol] → 53.95 ADP [cytosol] + 53.95 H+ [cytosol] + 53.9457 Phosphate [cytosol] + 0.773903 Diphosphate [cytosol]

4. BiomassKT TEMP
   0.05 5-Methyltetrahydrofolate + 5e-05 Acetyl-CoA + 0.488 L-Alanine + 0.001 AMP + 0.281 L-Arginine + 0.229 L-Asparagine + 0.229 L-Aspartate + 45.7318 ATP + 6e-06 Coenzyme A + 0.126 CTP C9H12N3O14P3 + 0.087 L-Cysteine + 0.0247 DATP C10H12N5O12P3 + 0.0254 DCTP C9H12N3O13P3 + 0.0254 DGTP + 0.0247 DTTP + 1e-05 Flavin adenine dinucleotide oxidized + 0.25 L-Glutamine + 0.25 L-Glutamate + 0.582 Glycine + 0.203 GTP + 45.5608 H2O + 0.0005 Heme O C49H56FeN4O5 + 0.09 L-Histidine + 0.276 L-Isoleucine + 0.428 L-Leucine + 0.326 L-Lysine + 0.146 L-Methionine + 0.00215 Nicotinamide adenine dinucleotide + 5e-05 Nicotinamide adenine dinucleotide - reduced + 0.00013 Nicotinamide adenine dinucleotide phosphate + 0.0004 Nicotinamide adenine dinucleotide phosphate - reduced + 0.0005 Phosphatidylethanolamine (didodecanoyl, n-C12:0) + 0.0005 Phosphatidylethanolamine (dihexadecanoyl, n-C16:0) + 0.0005 Phosphatidylethanolamine (dihexadec-9enoyl, n-C16:1) + 0.0005 Phosphatidylethanolamine (dioctadecanoyl, n-C18:0) + 0.0005 Phosphatidylethanolamine (dioctadec-11-enoyl, n-C18:1) + 0.0005 Phosphatidylglycerol (didodecanoyl, n-C12:0) + 0.0005 Phosphatidylglycerol (dihexadecanoyl, n-C16:0) + 0.0005 Phosphatidylglycerol (dioctadecanoyl, n-C18:0) + 0.176 L-Phenylalanine + 0.21 L-Proline + 0.035 Putrescine + 0.205 L-Serine + 0.0005 Siroheme + 3e-06 Succinyl-CoA + 0.241 L-Threonine + 0.054 L-Tryptophan + 0.131 L-Tyrosine + 0.003 UDPglucose + 0.136 UTP + 0.402 L-Valine → 45.5608 ADP + 45.5603 H+ + 45.5628 Phosphate + 0.7302 Diphosphate  (cytosol)

5. 37C biomass
   0.05 5-Methyltetrahydrofolate [cytosol] + 5e-05 Acetyl-CoA [cytosol] + 0.931 L-Alanine [cytosol] + 0.001 AMP [cytosol] + 0.25 L-Arginine [cytosol] + 0.26 L-Asparagine [cytosol] + 0.32 L-Aspartate [cytosol] + 45.7318 ATP [cytosol] + 0.00086 Cardiolipin (tetratetradecanoyl, n-C14:0) [periplasm] + 0.0025 Cardiolipin (tetrahexadecanoyl, n-C16:0) [periplasm] + 0.0011 Cardiolipin (tetrahexadec-9-enoyl, n-C16:1) [periplasm] + 0.00081 Cardiolipin (tetraoctadec-11-enoyl, n-C18:1) [periplasm] + 6e-06 Coenzyme A [cytosol] + 0.126 CTP C9H12N3O14P3 [cytosol] + 0.073 L-Cysteine [cytosol] + 0.0247 DATP C10H12N5O12P3 [cytosol] + 0.0254 DCTP C9H12N3O13P3 [cytosol] + 0.0254 DGTP [cytosol] + 0.0247 DTTP [cytosol] + 1e-05 Flavin adenine dinucleotide oxidized [cytosol] + 0.27 L-Glutamine [cytosol] + 0.31 L-Glutamate [cytosol] + 0.91 Glycine [cytosol] + 0.154 Glycogen [cytosol] + 0.203 GTP [cytosol] + 45.5608 H2O [cytosol] + 0.12 L-Histidine [cytosol] + 0.39 L-Isoleucine [cytosol] + 0.69 L-Leucine [cytosol] + 0.25 L-Lysine [cytosol] + 0.14 L-Methionine [cytosol] + 0.00215 Nicotinamide adenine dinucleotide [cytosol] + 5e-05 Nicotinamide adenine dinucleotide - reduced [cytosol] + 0.00013 Nicotinamide adenine dinucleotide phosphate [cytosol] + 0.0004 Nicotinamide adenine dinucleotide phosphate - reduced [cytosol] + 0.0058 Phosphatidylethanolamine (ditetradecanoyl, n-C14:0) [periplasm] + 0.017 Phosphatidylethanolamine (dihexadecanoyl, n-C16:0) [periplasm] + 0.0073 Phosphatidylethanolamine (dihexadec-9enoyl, n-C16:1) [periplasm] + 0.0054 Phosphatidylethanolamine (dioctadec-11-enoyl, n-C18:1) [periplasm] + 0.00088 Phosphatidylglycerol (ditetradecanoyl, n-C14:0) [periplasm] + 0.0025 Phosphatidylglycerol (dihexadecanoyl, n-C16:0) [periplasm] + 0.0011 Phosphatidylglycerol (dihexadec-9-enoyl, n-C16:1) [periplasm] + 0.00082 Phosphatidylglycerol (dioctadec-11-enoyl, n-C18:1) [periplasm] + 0.19 L-Phenylalanine [cytosol] + 0.32 L-Proline [cytosol] + 0.035 Putrescine [cytosol] + 0.52 L-Serine [cytosol] + 0.007 Spermidine [cytosol] + 3e-06 Succinyl-CoA [cytosol] + 0.38 L-Threonine [cytosol] + 0.053 L-Tryptophan [cytosol] + 0.13 L-Tyrosine [cytosol] + 0.003 UDPglucose [cytosol] + 0.136 UTP [cytosol] + 0.5 L-Valine [cytosol] → 45.5608 ADP [cytosol] + 45.5603 H+ [cytosol] + 45.5628 Phosphate [cytosol] + 0.7302 Diphosphate [cytosol]

6. BiomassHP published
   0.05 5-Methyltetrahydrofolate + 5e-05 Acetyl-CoA + 0.488 L-Alanine + 0.001 AMP + 0.281 L-Arginine + 0.229 L-Asparagine + 0.229 L-Aspartate + 45.7318 ATP + 6e-06 Biotin + 6e-06 Coenzyme A + 0.126 CTP C9H12N3O14P3 + 0.087 L-Cysteine + 0.0247 DATP C10H12N5O12P3 + 0.0254 DCTP C9H12N3O13P3 + 0.0254 DGTP + 0.0247 DTTP + 1e-05 Flavin adenine dinucleotide oxidized + 0.25 L-Glutamine + 0.25 L-Glutamate + 0.582 Glycine + 0.203 GTP + 45.5608 H2O + 0.09 L-Histidine + 0.276 L-Isoleucine + 0.428 L-Leucine + 0.326 L-Lysine + 0.146 L-Methionine + 6e-06 Menaquinone 6 + 0.00215 Nicotinamide adenine dinucleotide + 5e-05 Nicotinamide adenine dinucleotide - reduced + 0.00013 Nicotinamide adenine dinucleotide phosphate + 0.0004 Nicotinamide adenine dinucleotide phosphate - reduced + 0.176 L-Phenylalanine + 6e-06 Protoheme + 0.21 L-Proline + 0.003374 Phosphatidylserine Hp specific + 0.035 Putrescine + 0.205 L-Serine + 0.007 Spermidine + 3e-06 Succinyl-CoA + 0.241 L-Threonine + 0.054 L-Tryptophan + 0.131 L-Tyrosine + 0.003 UDPglucose + 0.136 UTP + 0.402 L-Valine → 45.5608 ADP + 45.5608 H+ + 45.5628 Phosphate + 0.7302 Diphosphate  (cytosol)

7. Geobacter metallireducens biomass objective function (iAF987) - core - with 79.20 GAM estimate
   0.000223 10-Formyltetrahydrofolate [cytosol] + 2.5e-05 [2Fe-2S] iron-sulfur cluster [cytosol] + 0.00025 [4Fe-4S] iron-sulfur cluster [cytosol] + 0.5142 L-Alanine [cytosol] + 0.000223 S-Adenosyl-L-methionine [cytosol] + 0.2961 L-Arginine [cytosol] + 0.2413 L-Asparagine [cytosol] + 0.2413 L-Aspartate [cytosol] + 79.3028 ATP [cytosol] + 2e-06 Biotin [cytosol] + 0.005048 Chloride [cytosol] + 0.000168 Coenzyme A [cytosol] + 2.4e-05 Co2+ [cytosol] + 0.0785 CTP C9H12N3O14P3 [cytosol] + 0.000687 Copper [cytosol] + 0.09168 L-Cysteine [cytosol] + 0.03363 DATP C10H12N5O12P3 [cytosol] + 0.04933 DCTP C9H12N3O13P3 [cytosol] + 0.04933 DGTP [cytosol] + 0.03363 DTTP [cytosol] + 0.000223 Flavin adenine dinucleotide oxidized [cytosol] + 0.014083 Fe2+ [cytosol] + 0.2634 L-Glutamine [cytosol] + 0.2634 L-Glutamate [cytosol] + 0.6133 Glycine [cytosol] + 0.1265 GTP [cytosol] + 73.846 H2O [cytosol] + 0.09484 L-Histidine [cytosol] + 0.2908 L-Isoleucine [cytosol] + 0.1893 Potassium [cytosol] + 0.02337 KDO(2)-lipid IV(A) [extracellular space] + 0.451 L-Leucine [cytosol] + 0.3435 L-Lysine [cytosol] + 0.1538 L-Methionine [cytosol] + 0.008413 Magnesium [cytosol] + 0.000223 5,10-Methylenetetrahydrofolate [cytosol] + 0.00067 Manganese [cytosol] + 7e-06 Molybdate [cytosol] + 7e-06 Molybdopterin guanine dinucleotide [cytosol] + 0.000223 Menaquinol 8 [cytosol] + 0.01638 Two disacharide linked murein units, pentapeptide crosslinked tetrapeptide (A2pm->D-ala) (middle of chain) [periplasm] + 0.001787 Nicotinamide adenine dinucleotide [cytosol] + 0.000112 Nicotinamide adenine dinucleotide phosphate [cytosol] + 0.01262 Ammonium [cytosol] + 0.000313 Nickel [cytosol] + 0.03673 Phosphatidylethanolamine (dihexadecanoyl, n-C16:0) [cytosol] + 0.06821 Phosphatidylethanolamine (dihexadecanoyl, n-C16:0) [periplasm] + 0.04192 Phosphatidylethanolamine (dihexadec-9enoyl, n-C16:1) [cytosol] + 0.07785 Phosphatidylethanolamine (dihexadec-9enoyl, n-C16:1) [periplasm] + 0.1855 L-Phenylalanine [cytosol] + 0.000223 Protoheme [cytosol] + 0.2213 L-Proline [cytosol] + 0.000223 Pyridoxal 5'-phosphate [cytosol] + 0.000223 Riboflavin [cytosol] + 0.216 L-Serine [cytosol] + 0.000223 Siroheme [cytosol] + 0.004206 Sulfate [cytosol] + 0.000223 5,6,7,8-Tetrahydrofolate [cytosol] + 0.000223 Thiamine diphosphate [cytosol] + 0.2539 L-Threonine [cytosol] + 0.0569 L-Tryptophan [cytosol] + 0.138 L-Tyrosine [cytosol] + 5.5e-05 Undecaprenyl diphosphate [cytosol] + 0.08473 UTP [cytosol] + 0.4236 L-Valine [cytosol] + 0.000331 Zinc [cytosol] → 79.2 ADP [cytosol] + 79.2 H+ [cytosol] + 79.1958 Phosphate [cytosol] + 0.5584 Diphosphate [cytosol]

8. Biomass equation from http://www.biomedcentral.com/1752-0509/3/38 including metals from iAF1260 biomass function
   0.05 5-Methyltetrahydrofolate + 5e-05 Acetyl-CoA + 0.748399 L-Alanine + 0.001 AMP + 0.130805 L-Arginine + 0.272689 L-Asparagine + 0.374015 L-Aspartate + 59.9643 ATP + 0.004737 Chloride + 6e-06 Coenzyme A + 0.003158 Co2+ + 0.166895 CTP C9H12N3O14P3 + 0.003158 Copper + 0.017197 L-Cysteine + 0.026137 DATP C10H12N5O12P3 + 0.028567 DCTP C9H12N3O13P3 + 0.028567 DGTP + 0.026137 DTTP + 1e-05 Flavin adenine dinucleotide oxidized + 0.007106 Fe2+ + 0.200228 L-Glutamine + 0.256058 L-Glutamate + 1.49896 Glycine + 0.027476 Glycogen + 0.186332 GTP + 53.3039 H2O + 0.067143 L-Histidine + 0.087361 L-Isoleucine + 0.1776 Potassium + 0.206491 L-Leucine + 0.311404 L-Lysine + 0.104726 L-Methionine + 0.007895 Magnesium + 0.003158 Manganese + 0.003158 Molybdate + 0.00215 Nicotinamide adenine dinucleotide + 5e-05 Nicotinamide adenine dinucleotide - reduced + 0.00013 Nicotinamide adenine dinucleotide phosphate + 0.0004 Nicotinamide adenine dinucleotide phosphate - reduced + 0.13874 L-Phenylalanine + 0.256971 L-Proline + 0.035 Putrescine + 0.317225 L-Serine + 0.000223 Siroheme + 0.007 Spermidine + 3e-06 Succinyl-CoA + 0.349831 L-Threonine + 0.087887 L-Tryptophan + 0.040246 L-Tyrosine + 0.003 UDPglucose + 0.154549 UTP + 0.284577 L-Valine + 0.003158 Zinc → 59.81 ADP + 58.2669 H+ + 59.81 Phosphate + 0.771532 Diphosphate  (cytosol)

9. Biomass Thermotoga - values taken from iJR904
   0.05 5-Methyltetrahydrofolate + 5e-05 Acetyl-CoA + 0.488 L-Alanine + 0.001 AMP + 0.281 L-Arginine + 0.458 L-Aspartate + 45.7318 ATP + 6e-06 Coenzyme A + 0.126 CTP C9H12N3O14P3 + 0.087 L-Cysteine + 0.0247 DATP C10H12N5O12P3 + 0.0254 DCTP C9H12N3O13P3 + 0.0254 DGTP + 0.0247 DTTP + 1e-05 Flavin adenine dinucleotide oxidized + 0.25 L-Glutamine + 0.25 L-Glutamate + 0.582 Glycine + 0.154 Glycogen + 0.203 GTP + 45.5608 H2O + 0.09 L-Histidine + 0.276 L-Isoleucine + 0.428 L-Leucine + 0.326 L-Lysine + 0.146 L-Methionine + 0.00215 Nicotinamide adenine dinucleotide + 5e-05 Nicotinamide adenine dinucleotide - reduced + 0.00013 Nicotinamide adenine dinucleotide phosphate + 0.0004 Nicotinamide adenine dinucleotide phosphate - reduced + 0.001398 1,2-dihexadecanoyl-sn-glycerol 3-phosphate + 0.001398 Phosphatidylglycerophosphate (dihexadecanoyl, n-C16:0) + 0.176 L-Phenylalanine + 0.21 L-Proline + 0.035 Putrescine + 0.205 L-Serine + 0.007 Spermidine + 3e-06 Succinyl-CoA + 0.241 L-Threonine + 0.054 L-Tryptophan + 0.131 L-Tyrosine + 0.001398 Undecaprenyl diphosphate + 0.136 UTP + 0.402 L-Valine → 45.5608 ADP + 45.5603 H+ + 45.5628 Phosphate + 0.7302 Diphosphate  (cytosol)

10. Heterotrophic Biomass Ecuation
   0.000223 10-Formyltetrahydrofolate + 0.000223 5-Methyltetrahydrofolate + 0.000279 Acetyl-CoA + 0.000223 Adenosylcobalamin + 0.39075 L-Alanine + 0.000223 S-Adenosyl-L-methionine + 0.23195 L-Arginine + 0.18658 L-Asparagine + 0.23149 L-Aspartate + 39.3462 ATP + 0.000223 Chorismate + 0.0001675 Coenzyme A + 0.0030293 Co2+ + 0.1241 CTP C9H12N3O14P3 + 0.003008 Copper + 0.045834 L-Cysteine + 0.026311 DATP C10H12N5O12P3 + 0.024022 DCTP C9H12N3O13P3 + 0.024092 DGTP + 0.026402 DTTP + 0.0002233 Flavin adenine dinucleotide oxidized + 0.006816 Fe2+ + 0.006816 Iron (Fe3+) + 0.25602 L-Glutamine + 0.27871 L-Glutamate + 0.33982 Glycine + 0.000223 Reduced glutathione + 0.13259 GTP + 34.6099 H2O + 0.000223 Heme A C49H55FeN4O6 + 0.000223 Heme O C49H56FeN4O5 + 0.085649 L-Histidine + 0.28889 L-Isoleucine + 0.1692 Potassium + 0.52501 L-Leucine + 0.025228 Lipid A Disaccharide + 0.1926 L-Lysine + 3.1267e-05 Malonyl CoA + 0.090279 L-Methionine + 0.0075733 Magnesium + 0.0002233 5,10-Methylenetetrahydrofolate + 0.003029 Manganese + 0.0030293 Molybdate + 0.003787 Sodium + 0.0017867 Nicotinamide adenine dinucleotide + 4.4667e-05 Nicotinamide adenine dinucleotide - reduced + 0.00011167 Nicotinamide adenine dinucleotide phosphate + 0.000335 Nicotinamide adenine dinucleotide phosphate - reduced + 0.01136 Ammonium + 0.0079965 Phosphatidylglycerol (dihexadecanoyl, n-C16:0) + 0.00013632 Phosphatidylglycerol (dihexadec-9-enoyl, n-C16:1) + 0.00027416 Phosphatidylglycerol (dioctadecanoyl, n-C18:0) + 0.00051025 Phosphatidylglycerol (dioctadec-11-enoyl, n-C18:1) + 0.18473 L-Phenylalanine + 0.00022333 Protoheme + 0.23611 L-Proline + 0.03327 Putrescine + 0.00022333 Riboflavin + 0.26713 L-Serine + 0.003787 Sulfate + 0.0067443 Spermidine + 0.023887 Sulfoquinovosyldiacylglycerol (n-C16 0) + 0.0027596 Sulfoquinovosyldiacylglycerol (n-C16 1) + 0.00052434 Sulfoquinovosyldiacylglycerol (n-C18 0) + 0.0030684 Sulfoquinovosyldiacylglycerol (n-C18 1) + 0.0030684 Sulfoquinovosyldiacylglycerol (n-C18 1) + 0.0081564 Sulfoquinovosyldiacylglycerol (n-C18 2) + 0.00025246 Sulfoquinovosyldiacylglycerol (n-C18 3) + 0.00034956 Sulfoquinovosyldiacylglycerol (n-C18 3) + 1e-06 Sulfoquinovosyldiacylglycerol (n-C18 4) + 9.8267e-05 Succinyl-CoA + 0.00022333 5,6,7,8-Tetrahydrofolate + 0.25278 L-Threonine + 0.071297 L-Tryptophan + 0.13426 L-Tyrosine + 5.353e-05 Undecaprenyl diphosphate + 0.13735 UTP + 0.31019 L-Valine + 0.003008 Zinc → 39.21 ADP + 39.21 H+ + 39.2062 Phosphate + 0.63107 Diphosphate  (cytosol)

11. Biomass objective function
   30 ATP + 0.0073 DNA component of biomass + 30 H2O → 30 ADP + 30 H+ + 30 Phosphate  (cytosol)

12. Biomass equation LLA specific
   39.4 ATP + 0.0002 Coenzyme A + 39.4 H2O + 0.002 Nicotinamide adenine dinucleotide + 1e-05 5,6,7,8-Tetrahydrofolate + 1e-05 Thiamine diphosphate + 0.0002 Undecaprenyl diphosphate → 39.4 ADP + 39.4 H+ + 39.4 Phosphate  (cytosol)

13. B subtilis biomass  demand
   0.000367 10-Formyltetrahydrofolate + 0.266902 L-Alanine + 0.00467 AMP + 0.193021 L-Arginine + 0.147987 L-Asparagine + 0.148014 L-Aspartate + 105.053 ATP + 5e-06 Cardiolipin B subtilis + 0.000251 CDP + 0.001042 CMP + 0.038902 CTP C9H12N3O14P3 + 0.05699 L-Cysteine + 0.00011 Diglucosyl 1 2 diacylglycerol + 0.022982 DATP C10H12N5O12P3 + 0.01738 DCTP C9H12N3O13P3 + 0.017398 DGTP + 0.022899 DTTP + 0.00345 Iron (Fe3+) + 0.00018 GDP + 0.260335 L-Glutamine + 0.260378 L-Glutamate + 0.408288 Glycine + 0.000503 GMP + 0.003624 Glycerol teichoic acid n45 unlinked unsubstituted + 0.002347 Glycerol teichoic acid n45 unlinked D ala substituted + 0.001819 Glycerol teichoic acid n45 unlinked glucose substituted + 0.062667 GTP + 105 H2O + 0.081739 L-Histidine + 0.269905 L-Isoleucine + 0.706312 Potassium + 0.346445 L-Leucine + 1.8e-05 Lipoteichoic acid n24 linked D alanine substituted + 0.323093 L-Lysine + 0.113326 L-Methionine + 0.101714 Magnesium + 0.000266 Menaquinol 7 + 0.016164 Nicotinamide adenine dinucleotide + 0.000934 Nicotinamide adenine dinucleotide phosphate + 0.000216 Nicotinamide adenine dinucleotide phosphate - reduced + 0.000176 Phosphatidylglycerol B subtils + 0.175939 L-Phenylalanine + 0.000918 Diphosphate + 0.160642 L-Proline + 0.216213 L-Serine + 0.186317 L-Threonine + 0.054336 L-Tryptophan + 0.110824 L-Tyrosine + 0.041501 UTP + 0.306734 L-Valine → 104.997 ADP + 105 H+ + 104.986 Phosphate  (cytosol)

14. SA biomass 8 without ions
   0.01 10-Formyltetrahydrofolate + 1.27 LL-2,6-Diaminoheptanedioate + 1.22 N-Acetyl-D-glucosamine 1-phosphate + 0.38 N-Acetyl-D-glucosamine + 6.6 L-Alanine + 3.11 AMP + 3.88 L-Arginine + 4.48 L-Asparagine + 4.48 L-Aspartate + 20000 ATP + 2.2 CMP + 0.79 L-Cysteine + 0.76 DAMP + 0.53 DCMP + 0.6 DGMP + 0.73 DTMP + 0.01 Flavin adenine dinucleotide oxidized + 0.23 D-Glucosamine 1-phosphate + 8.72 L-Glutamine + 9.68 L-Glutamate + 3.51 Glycine + 4.01 GMP + 20000 H2O + 0.01 Heme O C49H56FeN4O5 + 1.45 L-Histidine + 4.06 L-Isoleucine + 5.21 L-Leucine + 5.45 L-Lysine + 1.94 L-Methionine + 0.01 5,10-Methylenetetrahydrofolate + 0.01 Nicotinamide adenine dinucleotide + 0.01 Nicotinamide adenine dinucleotide phosphate + 2.31 Phosphatidylglycerol (Saureus) + 3.33 L-Phenylalanine + 2.12 L-Proline + 0.01 Putrescine + 2.6 L-Serine + 0.01 Siroheme + 0.01 Spermidine + 2.86 Minor teichoic acid (acetylgalactosamine glucose phosphate, n=30) + 0.01 5,6,7,8-Tetrahydrofolate + 2.54 L-Threonine + 1.27 L-Tryptophan + 2.3 L-Tyrosine + 1.78 UDP-N-acetylmuramate + 2.39 UMP + 4.12 L-Valine → 20000 ADP + 20000 H+ + 20000 Phosphate  (cytosol)

15. Clostridium ljungdahlii biomass objective function (iAF1xxx) - WT - with 46.666 GAM estimate
   0.000223 10-Formyltetrahydrofolate + 0.000223 5-Methyltetrahydrofolate + 0.000279 Acetyl-CoA + 0.000223 Adenosylcobalamin + 0.385133 L-Alanine + 0.000223 S-Adenosyl-L-methionine + 0.221767 L-Arginine + 0.180728 L-Asparagine + 0.180728 L-Aspartate + 46.719 ATP + 2e-06 Biotin + 0.000223 Chorismate + 0.005098 Chloride + 0.000167 Coenzyme A + 2.5e-05 Co2+ + 0.040484 CTP C9H12N3O14P3 + 0.000694 Copper + 0.068661 L-Cysteine + 0.029167 DATP C10H12N5O12P3 + 0.013104 DCTP C9H12N3O13P3 + 0.013104 DGTP + 0.029167 DTTP + 0.000223 Flavin adenine dinucleotide oxidized + 0.013822 Fe2+ + 0.197302 L-Glutamine + 0.197302 L-Glutamate + 0.459319 Glycine + 0.065225 GTP + 42.656 H2O + 0.071028 L-Histidine + 0.217821 L-Isoleucine + 0.191179 Potassium + 0.337781 L-Leucine + 0.257282 L-Lysine + 3.1e-05 Malonyl CoA + 0.115224 L-Methionine + 0.008496 Magnesium + 0.000223 5,10-Methylenetetrahydrofolate + 0.000677 Manganese + 7e-06 Molybdate + 0.001787 Nicotinamide adenine dinucleotide + 4.5e-05 Nicotinamide adenine dinucleotide - reduced + 0.000112 Nicotinamide adenine dinucleotide phosphate + 0.000335 Nicotinamide adenine dinucleotide phosphate - reduced + 0.012745 Ammonium + 0.000316 Nickel + 0.040045 Phosphatidylethanolamine (ditetradecanoyl, n-C14:0) + 0.120861 Phosphatidylethanolamine (dihexadecanoyl, n-C16:0) + 0.176979 Phosphatidylethanolamine (dihexadec-9enoyl, n-C16:1) + 0.00707 Phosphatidylethanolamine (dioctadec-11-enoyl, n-C18:1) + 0.00961 Phosphatidylglycerol (ditetradecanoyl, n-C14:0) + 0.029005 Phosphatidylglycerol (dihexadecanoyl, n-C16:0) + 0.042474 Phosphatidylglycerol (dihexadec-9-enoyl, n-C16:1) + 0.001696 Phosphatidylglycerol (dioctadec-11-enoyl, n-C18:1) + 0.1389 L-Phenylalanine + 0.165733 L-Proline + 0.000223 Pyridoxal 5'-phosphate + 0.000223 Riboflavin + 0.161787 L-Serine + 0.004248 Sulfate + 0.000223 5,6,7,8-Tetrahydrofolate + 0.000223 Thiamine diphosphate + 0.190199 L-Threonine + 0.042617 L-Tryptophan + 0.103386 L-Tyrosine + 5.5e-05 Undecaprenyl diphosphate + 0.043698 UTP + 0.317261 L-Valine + 0.000333 Zinc → 46.666 ADP + 46.666 H+ + 46.6618 Phosphate + 0.286968 Diphosphate  (cytosol)

16. Biomass Mtb 9 60atp
   0.230181 N-Acetyl-D-glucosamine 1-phosphate + 0.405957 L-Alanine + 0.139026 AMP + 0.120416 L-Arginine + 0.047699 L-Asparagine + 0.120308 L-Aspartate + 60 ATP + 0.250951 CMP + 0.022 L-Cysteine + 0.003492 DAMP + 0.006663 DCMP + 0.006659 DGMP + 0.003653 DTMP + 0.163152 D-Glucose + 0.05812 L-Glutamine + 0.090007 L-Glutamate + 0.335808 Glycine + 0.025359 Glycerol + 0.243651 GMP + 60 H2O + 0.235152 Hexadecanoate (n-C16:0) + 0.01094 Hexadecenoate (n-C16:1) + 0.040617 L-Histidine + 0.087731 L-Isoleucine + 0.204706 L-Leucine + 0.03909 L-Lysine + 0.034889 L-Methionine + 0.034837 Octadecanoate (n-C18:0) + 0.009849 Octadecenoate (n-C18:1) + 0.00724 1,2-dihexadecanoyl-sn-glycerol 3-phosphate + 0.004061 Phosphatidylethanolamine (dihexadecanoyl, n-C16:0) + 0.006487 Phosphatidylglycerol (dihexadecanoyl, n-C16:0) + 0.048102 L-Phenylalanine + 0.138034 L-Proline + 0.021723 D-Ribose + 0.143397 L-Serine + 0.135712 L-Threonine + 0.006491 Alpha,alpha'-Trehalose 6-phosphate + 0.00797 Trehalose + 0.020124 L-Tryptophan + 0.012193 Tetradecanoate (n-C14:0) + 0.031756 L-Tyrosine + 0.000986 Undecaprenyl-diphospho-N-acetylmuramoyl-(N-acetylglucosamine)-L-ala-D-glu-meso-2,6-diaminopimeloyl-D-ala-D-ala + 0.002793 UDP-N-acetylmuramate + 0.131604 UMP + 0.205827 L-Valine → 60 ADP + 60 H+ + 60 Phosphate  (cytosol)